Model Exported from COBRA Toolbox (emilpaulitz/PCM): MetaCyc:chorismate biosynthesis from 3-dehydroquinate
Organism: Arabidopsis thaliana
5 reactions and 5 genes.

reaction | equation | compartment | EC | gene rule | PMID
3-dehydroquinate hydro-lyase | 3-Dehydroquinate ⇌ H2O, water + 3-Dehydroshikimate | chloroplast | 4.2.1.10 | - | -
shikimate:NADP+ 3-oxidoreductase | NADPH + H+, proton + 3-Dehydroshikimate → NADP+ + Shikimate | chloroplast | 1.1.1.25, 1.1.1.282 | - | -
SA kinase | Adenosine 5-triphosphate + Shikimate → Adenosine 5-diphosphate + H+, proton + Shikimate 3-phosphate | chloroplast | 2.7.1.71 | - | -
phosphoenolpyruvate:3-phosphoshikimate 5-O-(1-carboxyvinyl)-transferase | Phosphoenolpyruvate + Shikimate 3-phosphate ⇌ Orthophosphate + 5-Enolpyruvyl-shikimate-3-phosphate | chloroplast | 2.5.1.19 | LOC101265440 or LOC543977 or lcl_NC_015438.3_prot_NP_001295876.1_2328 | -
5-O-(1-Carboxyvinyl)-3-phosphoshikimate phosphate-lyase (chorismate-forming) | 5-Enolpyruvyl-shikimate-3-phosphate → Orthophosphate + Chorismate | chloroplast | 4.2.3.5 | CS1 or CS2 | -